Fructose and mannose metabolism in Staphylococcus aureus M0769
Subsystem of AGORA2 Staphylococcus aureus M0769, a genome-scale metabolic model of Staphylococcus aureus M0769, version 2.01. It holds 6 reactions and 6 genes.

- D-Fructose 1-phosphate ⇌ Dihydroxyacetone phosphate + D-Glyceraldehyde in the cytosol. D-Fructose 1-Phosphate D-Glyceraldehyde-3-Phosphate-Lyase (EC 4.1.2.13), encoded by U3C_RS14415.
- ATP + D-Mannose → ADP + proton + D-Mannose 6-phosphate in the cytosol. Hexokinase (D-Mannose:ATP) (EC 2.7.1.1, 2.7.1.7), no gene assigned.
- D-Mannose 6-phosphate ⇌ D-Fructose 6-phosphate in the cytosol. Mannose-6-Phosphate Isomerase (EC 5.3.1.8), encoded by U3C_RS16960 or U3C_RS14505.
- D-Mannitol 1-phosphate + Nicotinamide adenine dinucleotide ⇌ D-Fructose 6-phosphate + proton + Nicotinamide adenine dinucleotide - reduced in the cytosol. mannitol-1-phosphate 5-dehydrogenase (EC 1.1.1.17), encoded by U3C_RS14560.
- D-Mannose 1-phosphate ⇌ D-Mannose 6-phosphate in the cytosol. Phosphomannomutase (EC 5.4.2.8), encoded by U3C_RS16205.
- ATP + D-Fructose → ADP + D-Fructose 6-phosphate + proton in the cytosol. Hexokinase (D-Fructose:ATP) (EC 2.7.1.1, 2.7.1.4), encoded by U3C_RS13970.

Genes: U3C_RS14415, U3C_RS13970, U3C_RS14560, U3C_RS16960, U3C_RS14505, U3C_RS16205